De Novo Triacylglycerol Biosynthesis TG(i-22:0/i-13:0/i-14:0) (SMP0042150, PW043054)

Organism: Homo sapiens
Category: Metabolic

Description
A triglyceride (TG, triacylglycerol, TAG, or triacylglyceride) is an ester derived from glycerol and three fatty acids. Triglycerides are the main constituents of body fat in humans and other animals, as well as vegetable fat. They are also present in the blood to enable the bidirectional transference of adipose fat and blood glucose from the liver, and are a major component of human skin oils. (Wikipedia) De novo biosynthesis of triglycerides is also known as the phosphatidic acid pathway, and it is mainly associated with the liver and adipose tissue. All membrane-localized enzymes are coloured dark green in the image. First, dihydroxyacetone phosphate (or glycerone phosphate) from glycolysis is used by the cytosolic enzyme glycerol-3-phosphate dehydrogenase [NAD(+)] to synthesize sn-glycerol 3-phosphate. Second, the mitochondrial outer membrane enzyme glycerol-3-phosphate acyltransferase esterifies an acyl-group to the sn-1 position of sn-glycerol 3-phosphate to form 1-acyl-sn-glycerol 3-phosphate (lysophosphatidic acid or LPA). The next three steps are localized to the endoplasmic reticulum membrane. The enzyme 1-acyl-sn-glycerol-3-phosphate acyltransferase converts LPA into phosphatidic acid (1,2-diacyl-sn-glycerol 3-phosphate) by esterifying an acyl-group to the sn-2 position of the glycerol backbone. Next, magnesium-dependent phosphatidate phosphatase catalyzes the conversion of phosphatidic acid into diacylglycerol. Last, the enzyme diacylglycerol O-acyltransferase synthesizes triacylglycerol from diacylglycerol and a fatty acyl-CoA.

Reactions and transport
1. NADH + Dihydroxyacetone phosphate + Hydrogen Ion => NAD + Glycerol 3-phosphate; enzyme: Glycerol-3-phosphate dehydrogenase [NAD(+)], cytoplasmic (GPD1)
2. Isodocosanoyl-CoA + Glycerol 3-phosphate => Coenzyme A + LPA(i-22:0/0:0); enzyme: Glycerol-3-phosphate acyltransferase 1, mitochondrial (GPAM)
3. LPA(i-22:0/0:0) + Isotridecanoyl-CoA => Coenzyme A + PA(i-22:0/i-13:0); enzyme: 1-acyl-sn-glycerol-3-phosphate acyltransferase alpha (AGPAT1)
4. Water + PA(i-22:0/i-13:0) => DG(i-22:0/i-13:0/0:0) + Phosphate; enzyme: Phosphatidate phosphatase LPIN1 (LPIN1)
5. DG(i-22:0/i-13:0/0:0) + Isotetradecanoyl-CoA => Coenzyme A + TG(i-22:0/i-13:0/i-14:0); enzyme: Diacylglycerol O-acyltransferase 1 (DGAT1)

Linked pathways
Glycolysis via Dihydroxyacetone phosphate

Proteins
Glycerol-3-phosphate acyltransferase 1, mitochondrial (GPAM, Q9HCL2); Glycerol-3-phosphate dehydrogenase [NAD(+)], cytoplasmic (GPD1, P21695); 1-acyl-sn-glycerol-3-phosphate acyltransferase alpha (AGPAT1, Q99943); Diacylglycerol O-acyltransferase 1 (DGAT1, O75907); Phosphatidate phosphatase LPIN1 (LPIN1, Q14693)

Metabolites
Coenzyme A; DG(i-22:0/i-13:0/0:0); Dihydroxyacetone phosphate; Glycerol 3-phosphate; Hydrogen Ion; Isodocosanoyl-CoA; Isotetradecanoyl-CoA; Isotridecanoyl-CoA; LPA(i-22:0/0:0); NAD; NADH; PA(i-22:0/i-13:0); Phosphate; TG(i-22:0/i-13:0/i-14:0); Water

References
PMID 18238778, PMID 21873652, PMID 16214399, PMID 8944226, PMID 24549054, PMID 7772607, PMID 14702039, PMID 17974005